Biotin metabolism in an organism or community that the file does not name
Subsystem of Ruminococcus_2 (cgj-tang/MAMBO_MCMC_run), a genome-scale metabolic model of an organism or community that the file does not name. It holds 3 reactions and 3 genes.
The model file names no subsystems; reactions are grouped by the subsystem or pathway that their identifiers have in BiGG, VMH, KEGG or MetaCyc, so a group may be only a fragment of its pathway.

reaction | equation | compartment | EC | gene rule | PMID
rxn00792_c0: Biotin:CoA ligase (AMP-forming) | PPi + Biotinyl-5-AMP → ATP + H+ + BIOT | cytosol_0 | 6.2.1.11, 6.3.4.10, 6.3.4.11 | kb|g.508.peg.2680 | -
rxn02312_c0: S-Adenosyl-L-methionine:8-amino-7-oxononanoate aminotransferase | S-Adenosyl-L-methionine + 8-Amino-7-oxononanoate ⇌ 7-8-Diaminononanoate + S-Adenosyl-4-methylthio-2-oxobutanoate | cytosol_0 | 2.6.1.62 | kb|g.508.peg.1440 | -
rxn02277_c0: 7,8-Diaminononanoate:carbon-dioxide cyclo-ligase | ATP + CO2 + 7-8-Diaminononanoate → ADP + Phosphate + 3 H+ + Dethiobiotin | cytosol_0 | 6.3.3.3 | kb|g.508.peg.1019 | -